A KEGG organism pathway
Organism: Burkholderia sp. PAMC 26561 (Prokaryotes > Bacteria > Betaproteobacteria > Burkholderia)
Derived from the reference map by orthology, which does not show that the pathway is active here.

Reactions
* Malonyl-CoA + Acyl-carrier protein => Malonyl-[acyl-carrier protein]. Malonyl-CoA + Acyl-carrier protein <=> CoA + Malonyl-[acyl-carrier protein] (R01626, EC 2.3.1.39). Catalysed by [acyl-carrier-protein] S-malonyltransferase: AXG89_01065.
* Apo-[acyl-carrier protein] => Acyl-carrier protein. CoA + Apo-[acyl-carrier protein] <=> Adenosine 3',5'-bisphosphate + Acyl-carrier protein (R01625, EC 2.7.8.7). Catalysed by holo-[acyl-carrier protein] synthase: AXG89_00985.

Other genes on the map
* AXG89_01055: acyl carrier protein [K02078]

The pathway described above: Mycolic acid biosynthesis - Burkholderia sp. PAMC 26561
KEGG pathway bum00074
Class: Metabolism > Lipid metabolism
